A KEGG organism pathway
Organism: Gimesia benthica (Prokaryotes > Bacteria > Planctomycetota > Gimesia) (part 3 of 7)
Derived from the reference map by orthology, which does not show that the pathway is active here.

Reaction sequence 38 (genes listed for only part of it)
2) Pyruvate <=> Phosphoenolpyruvate. ATP + Pyruvate + H2O <=> AMP + Phosphoenolpyruvate + Orthophosphate (R00199, EC 2.7.9.2). Catalysed by pyruvate, water dikinase: F1728_02530, ppsA (F1728_26665). Alternatively: ATP + Pyruvate + Orthophosphate <=> AMP + Phosphoenolpyruvate + Diphosphate (R00206, EC 2.7.9.1). Catalysed by pyruvate, orthophosphate dikinase: F1728_08975.
3) Phosphoenolpyruvate <=> Oxaloacetate. Orthophosphate + Oxaloacetate <=> H2O + Phosphoenolpyruvate + CO2 (R00345, EC 4.1.1.31). Catalysed by phosphoenolpyruvate carboxylase: F1728_04970.
* Alternative to steps 2-3: Pyruvate <=> Oxaloacetate. ATP + Pyruvate + HCO3- <=> ADP + Orthophosphate + Oxaloacetate (R00344, EC 6.4.1.1). Catalysed by pyruvate carboxylase: F1728_21610.
4) Oxaloacetate <=> (S)-Malate. Reaction R00342 (F1728_28295), as in step 10 of reaction sequence 5.
5) (S)-Malate <=> Fumarate. Reaction R01082 (F1728_12925), as in step 9 of reaction sequence 5.
6) Fumarate <=> Succinate. Reaction R02164 (F1728_08395, F1728_08390, F1728_08400), as in step 8 of reaction sequence 5.
7) Succinate <=> Succinyl-CoA. Reaction R00405 (sucD, sucC), as in step 7 of reaction sequence 5.
8) Succinyl-CoA <=> 2-Oxoglutarate. Reaction R01197 (F1728_17620, F1728_17625), as in the alternative to steps 4-5 of reaction sequence 5.
9) 2-Oxoglutarate <=> Isocitrate. Reaction R00267. No gene is listed for this step.
10) Isocitrate <=> cis-Aconitate. Reaction R01900 (acnA, F1728_23930), as in step 2 of reaction sequence 5.
11) cis-Aconitate <=> Citrate. Reaction R01325 (acnA, F1728_23930), as in step 2 of reaction sequence 5.
12) Citrate <=> (3S)-Citryl-CoA. Reaction R01322. No gene is listed for this step.
13) (3S)-Citryl-CoA <=> Oxaloacetate + Acetyl-CoA. Reaction R00354. No gene is listed for this step.

Reaction sequence 39 (genes listed for only part of it)
1) GTP <=> Formamidopyrimidine nucleoside triphosphate. Reaction R00428 (F1728_22670), as in step 1 of reaction sequence 9.
2) Formamidopyrimidine nucleoside triphosphate <=> 2,5-Diaminopyrimidine nucleoside triphosphate. Reaction R05046 (F1728_22670), as in step 2 of reaction sequence 9.
3) 2,5-Diaminopyrimidine nucleoside triphosphate <=> 2,5-Diamino-6-(5'-triphosphoryl-3',4'-trihydroxy-2'-oxopentyl)-amino-4-oxopyrimidine. Reaction R05048 (F1728_22670), as in step 3 of reaction sequence 9.
4) 2,5-Diamino-6-(5'-triphosphoryl-3',4'-trihydroxy-2'-oxopentyl)-amino-4-oxopyrimidine <=> 7,8-Dihydroneopterin 3'-triphosphate. Reaction R04639 (F1728_22670), as in step 4 of reaction sequence 9.
5) 7,8-Dihydroneopterin 3'-triphosphate <=> Dihydroneopterin phosphate. Reaction R04638. No gene is listed for this step.
6) Dihydroneopterin phosphate <=> 7,8-Dihydroneopterin. Reaction R04621. No gene is listed for this step.
* Alternative to steps 5-6: 7,8-Dihydroneopterin 3'-triphosphate <=> 7,8-Dihydroneopterin. 7,8-Dihydroneopterin 3'-triphosphate + 3 H2O <=> 7,8-Dihydroneopterin + 3 Orthophosphate (R04620, EC 3.1.3.1). Catalysed by alkaline phosphatase D: F1728_16020, F1728_18550, F1728_23095.
7) 7,8-Dihydroneopterin <=> 6-(Hydroxymethyl)-7,8-dihydropterin. Reaction R03504. No gene is listed for this step.
8) 6-(Hydroxymethyl)-7,8-dihydropterin <=> 6-Hydroxymethyl-7,8-dihydropterin diphosphate. ATP + 6-(Hydroxymethyl)-7,8-dihydropterin <=> AMP + 6-Hydroxymethyl-7,8-dihydropterin diphosphate (R03503, EC 2.7.6.3). Catalysed by 2-amino-4-hydroxy-6-hydroxymethyldihydropteridine diphosphokinase: folK (F1728_00625), folK (F1728_23445).
9) From the product of step 7: 6-(Hydroxymethyl)-7,8-dihydropterin <=> Dihydropteroate. 6-(Hydroxymethyl)-7,8-dihydropterin + 4-Aminobenzoate <=> Dihydropteroate + H2O (R03066, EC 2.5.1.15). Catalysed by dihydropteroate synthase: folP (F1728_20435).
10) From the product of step 8: 6-Hydroxymethyl-7,8-dihydropterin diphosphate <=> Dihydropteroate. 6-Hydroxymethyl-7,8-dihydropterin diphosphate + 4-Aminobenzoate <=> Diphosphate + Dihydropteroate (R03067, EC 2.5.1.15). Catalysed by dihydropteroate synthase: folP.
11) Dihydropteroate <=> Dihydrofolate. ATP + Dihydropteroate + L-Glutamate <=> ADP + Orthophosphate + Dihydrofolate (R02237, EC 6.3.2.12, 6.3.2.17). Catalysed by dihydrofolate synthase / folylpolyglutamate synthase: F1728_01090.
12) Dihydrofolate <=> Tetrahydrofolate. Reaction R00936 or R00939. No gene is listed for this step.

Reaction sequence 40 (genes listed for only part of it)
1) 5-Phospho-alpha-D-ribose 1-diphosphate <=> 1-(5-Phospho-D-ribosyl)-ATP. 1-(5-Phospho-D-ribosyl)-ATP + Diphosphate <=> ATP + 5-Phospho-alpha-D-ribose 1-diphosphate (R01071, EC 2.4.2.17). Catalysed by ATP phosphoribosyltransferase: F1728_21735.
2) 1-(5-Phospho-D-ribosyl)-ATP <=> Phosphoribosyl-AMP. Reaction R04035. No gene is listed for this step.
3) Phosphoribosyl-AMP <=> 5-(5-Phospho-D-ribosylaminoformimino)-1-(5-phosphoribosyl)-imidazole-4-carboxamide. Phosphoribosyl-AMP + H2O <=> 5-(5-Phospho-D-ribosylaminoformimino)-1-(5-phosphoribosyl)-imidazole-4-carboxamide (R04037, EC 3.5.4.19). Catalysed by phosphoribosyl-AMP cyclohydrolase: hisI (F1728_14220).
4) 5-(5-Phospho-D-ribosylaminoformimino)-1-(5-phosphoribosyl)-imidazole-4-carboxamide <=> N-(5'-Phospho-D-1'-ribulosylformimino)-5-amino-1-(5''-phospho-D-ribosyl)-4-imidazolecarboxamide (R04640, EC 5.3.1.16). Catalysed by phosphoribosylformimino-5-aminoimidazole carboxamide ribotide isomerase: hisA (F1728_09440), F1728_10465.
5) N-(5'-Phospho-D-1'-ribulosylformimino)-5-amino-1-(5''-phospho-D-ribosyl)-4-imidazolecarboxamide <=> D-erythro-1-(Imidazol-4-yl)glycerol 3-phosphate. N-(5'-Phospho-D-1'-ribulosylformimino)-5-amino-1-(5''-phospho-D-ribosyl)-4-imidazolecarboxamide + L-Glutamine <=> D-erythro-1-(Imidazol-4-yl)glycerol 3-phosphate + 1-(5'-Phosphoribosyl)-5-amino-4-imidazolecarboxamide + L-Glutamate (R04558, EC 4.3.2.10). Catalysed by imidazole glycerol-phosphate synthase subunit HisF: hisF (F1728_12905); imidazole glycerol-phosphate synthase subunit HisH: hisH (F1728_09445).
6) D-erythro-1-(Imidazol-4-yl)glycerol 3-phosphate <=> 3-(Imidazol-4-yl)-2-oxopropyl phosphate. D-erythro-1-(Imidazol-4-yl)glycerol 3-phosphate <=> 3-(Imidazol-4-yl)-2-oxopropyl phosphate + H2O (R03457, EC 4.2.1.19). Catalysed by imidazoleglycerol-phosphate dehydratase: hisB (F1728_10975).
7) 3-(Imidazol-4-yl)-2-oxopropyl phosphate <=> L-Histidinol phosphate. L-Histidinol phosphate + 2-Oxoglutarate <=> 3-(Imidazol-4-yl)-2-oxopropyl phosphate + L-Glutamate (R03243, EC 2.6.1.9). Catalysed by histidinol-phosphate aminotransferase: hisC (F1728_10980).
8) L-Histidinol phosphate <=> L-Histidinol. L-Histidinol phosphate + H2O <=> L-Histidinol + Orthophosphate (R03013, EC 3.1.3.15). Catalysed by histidinol-phosphatase: hisN (F1728_02150).
9) L-Histidinol <=> L-Histidinal. L-Histidinol + NAD+ <=> L-Histidinal + NADH + H+ (R03012, EC 1.1.1.23). Catalysed by histidinol dehydrogenase: hisD (F1728_03145).
10) L-Histidinal <=> L-Histidine. L-Histidinal + H2O + NAD+ <=> L-Histidine + NADH + H+ (R01163, EC 1.1.1.23). Catalysed by histidinol dehydrogenase: hisD.

Reaction sequence 41 (genes listed for only part of it)
1) UDP-N-acetyl-alpha-D-glucosamine <=> UDP-3-O-(3-hydroxytetradecanoyl)-N-acetylglucosamine. (3R)-3-Hydroxytetradecanoyl-[acyl-carrier protein] + UDP-N-acetyl-alpha-D-glucosamine <=> Acyl-carrier protein + UDP-3-O-(3-hydroxytetradecanoyl)-N-acetylglucosamine (R04567, EC 2.3.1.129). Catalysed by UDP-N-acetylglucosamine acyltransferase: lpxA (F1728_00230), lpxA (F1728_11155).
2) UDP-3-O-(3-hydroxytetradecanoyl)-N-acetylglucosamine <=> UDP-3-O-(3-hydroxytetradecanoyl)-D-glucosamine. UDP-3-O-(3-hydroxytetradecanoyl)-N-acetylglucosamine + H2O <=> UDP-3-O-(3-hydroxytetradecanoyl)-D-glucosamine + Acetate (R04587, EC 3.5.1.108). Catalysed by UDP-3-O-[3-hydroxymyristoyl] N-acetylglucosamine deacetylase: lpxC (F1728_11160).
3) UDP-3-O-(3-hydroxytetradecanoyl)-D-glucosamine <=> UDP-2,3-bis(3-hydroxytetradecanoyl)glucosamine. UDP-3-O-(3-hydroxytetradecanoyl)-D-glucosamine + (3R)-3-Hydroxytetradecanoyl-[acyl-carrier protein] <=> UDP-2,3-bis(3-hydroxytetradecanoyl)glucosamine + Acyl-carrier protein (R04550, EC 2.3.1.191). Catalysed by UDP-3-O-[3-hydroxymyristoyl] glucosamine N-acyltransferase: lpxD (F1728_08960).
4) UDP-2,3-bis(3-hydroxytetradecanoyl)glucosamine <=> Lipid X. UDP-2,3-bis(3-hydroxytetradecanoyl)glucosamine + H2O <=> UMP + Lipid X (R04549, EC 3.6.1.54). Catalysed by UDP-2,3-diacylglucosamine hydrolase: F1728_08965.
5) UDP-2,3-bis(3-hydroxytetradecanoyl)glucosamine + Lipid X <=> Lipid A disaccharide. UDP-2,3-bis(3-hydroxytetradecanoyl)glucosamine + Lipid X <=> UDP + Lipid A disaccharide (R04606, EC 2.4.1.182). Catalysed by lipid-A-disaccharide synthase: lpxB (F1728_11930).
6) Lipid A disaccharide <=> 2,3,2'3'-Tetrakis(3-hydroxytetradecanoyl)-D-glucosaminyl-1,6-beta-D-glucosamine 1,4'-bisphosphate. ATP + Lipid A disaccharide <=> ADP + 2,3,2'3'-Tetrakis(3-hydroxytetradecanoyl)-D-glucosaminyl-1,6-beta-D-glucosamine 1,4'-bisphosphate (R04657, EC 2.7.1.130). Catalysed by tetraacyldisaccharide 4'-kinase: lpxK (F1728_11740).
7) 2,3,2'3'-Tetrakis(3-hydroxytetradecanoyl)-D-glucosaminyl-1,6-beta-D-glucosamine 1,4'-bisphosphate <=> 3-Deoxy-D-manno-octulosonyl-lipid IV(A). 2,3,2'3'-Tetrakis(3-hydroxytetradecanoyl)-D-glucosaminyl-1,6-beta-D-glucosamine 1,4'-bisphosphate + CMP-3-deoxy-D-manno-octulosonate <=> 3-Deoxy-D-manno-octulosonyl-lipid IV(A) + CMP (R04658, EC 2.4.99.12). Catalysed by 3-deoxy-D-manno-octulosonic-acid transferase: F1728_04010.
8) 3-Deoxy-D-manno-octulosonyl-lipid IV(A) <=> KDO2-lipid IVA. 3-Deoxy-D-manno-octulosonyl-lipid IV(A) + CMP-3-deoxy-D-manno-octulosonate <=> KDO2-lipid IVA + CMP (R05074, EC 2.4.99.13). Catalysed by 3-deoxy-D-manno-octulosonic-acid transferase: F1728_04010.
9) KDO2-lipid IVA <=> Lauroyl-KDO2-lipid IV(A). Dodecanoyl-[acyl-carrier protein] + KDO2-lipid IVA <=> Lauroyl-KDO2-lipid IV(A) + Acyl-carrier protein (R05146, EC 2.3.1.241). Catalysed by Kdo2-lipid IVA lauroyltransferase/acyltransferase: F1728_09585.
10) Lauroyl-KDO2-lipid IV(A) <=> KDO2-lipid A. Reaction R05075. No gene is listed for this step.

Reaction sequence 42 (genes listed for only part of it)
1) GTP <=> 2,5-Diamino-6-(5-phospho-D-ribosylamino)pyrimidin-4(3H)-one. GTP + 4 H2O <=> Formate + 2,5-Diamino-6-(5-phospho-D-ribosylamino)pyrimidin-4(3H)-one + 2 Orthophosphate (R00425, EC 3.5.4.25). Catalysed by 3,4-dihydroxy 2-butanone 4-phosphate synthase / GTP cyclohydrolase II: ribA (F1728_08840).
2) 2,5-Diamino-6-(5-phospho-D-ribosylamino)pyrimidin-4(3H)-one <=> 5-Amino-6-(5'-phosphoribosylamino)uracil. 2,5-Diamino-6-(5-phospho-D-ribosylamino)pyrimidin-4(3H)-one + H2O <=> 5-Amino-6-(5'-phosphoribosylamino)uracil + Ammonia (R03459, EC 3.5.4.26). Catalysed by diaminohydroxyphosphoribosylaminopyrimidine deaminase / 5-amino-6-(5-phosphoribosylamino)uracil reductase: ribD (F1728_15870).
3) 5-Amino-6-(5'-phosphoribosylamino)uracil <=> 5-Amino-6-(5'-phospho-D-ribitylamino)uracil. 5-Amino-6-(5'-phospho-D-ribitylamino)uracil + NADP+ <=> 5-Amino-6-(5'-phosphoribosylamino)uracil + NADPH + H+ (R03458, EC 1.1.1.193). Catalysed by diaminohydroxyphosphoribosylaminopyrimidine deaminase / 5-amino-6-(5-phosphoribosylamino)uracil reductase: ribD.
4) 5-Amino-6-(5'-phospho-D-ribitylamino)uracil <=> 5-Amino-6-(1-D-ribitylamino)uracil. Reaction R07280. No gene is listed for this step.
5) New starting compound: D-Ribulose 5-phosphate <=> L-3,4-Dihydroxybutan-2-one 4-phosphate. D-Ribulose 5-phosphate <=> L-3,4-Dihydroxybutan-2-one 4-phosphate + Formate (R07281, EC 4.1.99.12). Catalysed by 3,4-dihydroxy 2-butanone 4-phosphate synthase / GTP cyclohydrolase II: ribA.
6) 5-Amino-6-(1-D-ribitylamino)uracil + L-3,4-Dihydroxybutan-2-one 4-phosphate <=> 6,7-Dimethyl-8-(D-ribityl)lumazine. 5-Amino-6-(1-D-ribitylamino)uracil + L-3,4-Dihydroxybutan-2-one 4-phosphate <=> 6,7-Dimethyl-8-(D-ribityl)lumazine + 2 H2O + Orthophosphate (R04457, EC 2.5.1.78). Catalysed by 6,7-dimethyl-8-ribityllumazine synthase: F1728_26245.
7) 6,7-Dimethyl-8-(D-ribityl)lumazine <=> Riboflavin. 2 6,7-Dimethyl-8-(D-ribityl)lumazine <=> Riboflavin + 5-Amino-6-(1-D-ribitylamino)uracil (R00066, EC 2.5.1.9). Catalysed by riboflavin synthase: F1728_14770.
8) Riboflavin <=> FMN. ATP + Riboflavin <=> ADP + FMN (R00549, EC 2.7.1.26). Catalysed by riboflavin kinase / FMN adenylyltransferase: F1728_02500.
9) FMN <=> FAD. ATP + FMN <=> Diphosphate + FAD (R00161, EC 2.7.7.2). Catalysed by riboflavin kinase / FMN adenylyltransferase: F1728_02500.

Reaction sequence 43 (genes listed for only part of it)
1) L-Glutamate <=> L-Glutamyl-tRNA(Glu). Reaction R05578. No gene is listed for this step.
2) L-Glutamyl-tRNA(Glu) <=> (S)-4-Amino-5-oxopentanoate. L-Glutamyl-tRNA(Glu) + NADPH + H+ <=> (S)-4-Amino-5-oxopentanoate + tRNA(Glu) + NADP+ (R04109, EC 1.2.1.70). Catalysed by glutamyl-tRNA reductase: F1728_03850.
3) (S)-4-Amino-5-oxopentanoate <=> 5-Aminolevulinate. 5-Aminolevulinate <=> (S)-4-Amino-5-oxopentanoate (R02272, EC 5.4.3.8). Catalysed by glutamate-1-semialdehyde 2,1-aminomutase: hemL (F1728_21560), F1728_22405, F1728_23490.
4) 5-Aminolevulinate <=> Porphobilinogen. 2 5-Aminolevulinate <=> Porphobilinogen + 2 H2O (R00036, EC 4.2.1.24). Catalysed by porphobilinogen synthase: hemB (F1728_22820).
5) Porphobilinogen <=> Hydroxymethylbilane. 4 Porphobilinogen + H2O <=> Hydroxymethylbilane + 4 Ammonia (R00084, EC 2.5.1.61). Catalysed by hydroxymethylbilane synthase: hemC (F1728_17320).
6) Hydroxymethylbilane <=> Uroporphyrinogen III. Hydroxymethylbilane <=> Uroporphyrinogen III + H2O (R03165, EC 4.2.1.75). Catalysed by uroporphyrinogen-III synthase: F1728_02620; uroporphyrinogen III methyltransferase / synthase: cobA (F1728_17125).
7) Uroporphyrinogen III <=> Coproporphyrinogen III. Uroporphyrinogen III <=> Coproporphyrinogen III + 4 CO2 (R03197, EC 4.1.1.37). Catalysed by uroporphyrinogen decarboxylase: hemE (F1728_02615).
8) Coproporphyrinogen III <=> Protoporphyrinogen IX. Coproporphyrinogen III + 2 S-Adenosyl-L-methionine <=> Protoporphyrinogen IX + 2 CO2 + 2 L-Methionine + 2 5'-Deoxyadenosine (R06895, EC 1.3.98.3). Catalysed by oxygen-independent coproporphyrinogen III oxidase: F1728_11485.
9) Protoporphyrinogen IX <=> Protoporphyrin. Reaction R03222 or R09489 or R12605. No gene is listed for this step.
10) Protoporphyrin <=> Heme. Protoporphyrin + Fe2+ <=> Heme + 2 H+ (R00310, EC 4.98.1.1). Catalysed by protoporphyrin/coproporphyrin ferrochelatase: F1728_07890.

Reaction sequence 44 (genes listed for only part of it)
1) D-Glyceraldehyde 3-phosphate + Pyruvate <=> 1-Deoxy-D-xylulose 5-phosphate. Pyruvate + D-Glyceraldehyde 3-phosphate <=> 1-Deoxy-D-xylulose 5-phosphate + CO2 (R05636, EC 2.2.1.7). Catalysed by 1-deoxy-D-xylulose-5-phosphate synthase: dxs (F1728_08315).
2) 1-Deoxy-D-xylulose 5-phosphate <=> 2-C-Methyl-D-erythritol 4-phosphate. 2-C-Methyl-D-erythritol 4-phosphate + NADP+ <=> 1-Deoxy-D-xylulose 5-phosphate + NADPH + H+ (R05688, EC 1.1.1.267). Catalysed by 1-deoxy-D-xylulose-5-phosphate reductoisomerase: F1728_18350.
3) 2-C-Methyl-D-erythritol 4-phosphate <=> 4-(Cytidine 5'-diphospho)-2-C-methyl-D-erythritol. 2-C-Methyl-D-erythritol 4-phosphate + CTP <=> 4-(Cytidine 5'-diphospho)-2-C-methyl-D-erythritol + Diphosphate (R05633, EC 2.7.7.60). Catalysed by 2-C-methyl-D-erythritol 4-phosphate cytidylyltransferase: ispD (F1728_16810).
4) 4-(Cytidine 5'-diphospho)-2-C-methyl-D-erythritol <=> 2-Phospho-4-(cytidine 5'-diphospho)-2-C-methyl-D-erythritol. 4-(Cytidine 5'-diphospho)-2-C-methyl-D-erythritol + ATP <=> 2-Phospho-4-(cytidine 5'-diphospho)-2-C-methyl-D-erythritol + ADP (R05634, EC 2.7.1.148). Catalysed by 4-diphosphocytidyl-2-C-methyl-D-erythritol kinase: ispE (F1728_21810).
5) 2-Phospho-4-(cytidine 5'-diphospho)-2-C-methyl-D-erythritol <=> 2-C-Methyl-D-erythritol 2,4-cyclodiphosphate. 2-Phospho-4-(cytidine 5'-diphospho)-2-C-methyl-D-erythritol <=> 2-C-Methyl-D-erythritol 2,4-cyclodiphosphate + CMP (R05637, EC 4.6.1.12). Catalysed by 2-C-methyl-D-erythritol 2,4-cyclodiphosphate synthase: F1728_09535.
6) 2-C-Methyl-D-erythritol 2,4-cyclodiphosphate <=> 1-Hydroxy-2-methyl-2-butenyl 4-diphosphate. 2-C-Methyl-D-erythritol 2,4-cyclodiphosphate + 2 Reduced ferredoxin <=> 1-Hydroxy-2-methyl-2-butenyl 4-diphosphate + H2O + 2 Oxidized ferredoxin (R08689, EC 1.17.7.1). Catalysed by (E)-4-hydroxy-3-methylbut-2-enyl-diphosphate synthase: ispG (F1728_18855). Alternatively: 1-Hydroxy-2-methyl-2-butenyl 4-diphosphate + H2O + Oxidized flavodoxin <=> 2-C-Methyl-D-erythritol 2,4-cyclodiphosphate + Reduced flavodoxin (R10859, EC 1.17.7.3). Catalysed by (E)-4-hydroxy-3-methylbut-2-enyl-diphosphate synthase: ispG.
7) 1-Hydroxy-2-methyl-2-butenyl 4-diphosphate <=> Isopentenyl diphosphate. 1-Hydroxy-2-methyl-2-butenyl 4-diphosphate + 2 Reduced ferredoxin + 2 H+ <=> Isopentenyl diphosphate + 2 Oxidized ferredoxin + H2O (R05884, EC 1.17.7.4). Catalysed by 4-hydroxy-3-methylbut-2-en-1-yl diphosphate reductase: ispH (F1728_22330).
8) Isopentenyl diphosphate <=> Dimethylallyl diphosphate. Reaction R01123. No gene is listed for this step.

Reaction sequence 45 (genes listed for only part of it)
1) Malonyl-[acyl-carrier protein] <=> Malonyl-[acp] methyl ester. Reaction R09543. No gene is listed for this step.
2) Malonyl-[acp] methyl ester <=> 3-Ketoglutaryl-[acp] methyl ester. Malonyl-[acp] methyl ester + Malonyl-[acyl-carrier protein] <=> 3-Ketoglutaryl-[acp] methyl ester + CO2 + Acyl-carrier protein (R10115, EC 2.3.1.179). Catalysed by 3-oxoacyl-[acyl-carrier-protein] synthase II: F1728_02010, F1728_08570, fabF, F1728_26940, F1728_30180.
3) 3-Ketoglutaryl-[acp] methyl ester <=> 3-Hydroxyglutaryl-[acp] methyl ester. 3-Ketoglutaryl-[acp] methyl ester + NADPH + H+ <=> 3-Hydroxyglutaryl-[acp] methyl ester + NADP+ (R10116, EC 1.1.1.100). Catalysed by 3-oxoacyl-[acyl-carrier protein] reductase: F1728_06715, F1728_08060, fabG.
4) 3-Hydroxyglutaryl-[acp] methyl ester <=> Enoylglutaryl-[acp] methyl ester. 3-Hydroxyglutaryl-[acp] methyl ester <=> Enoylglutaryl-[acp] methyl ester + H2O (R10117, EC 4.2.1.59). Catalysed by 3-hydroxyacyl-[acyl-carrier-protein] dehydratase: F1728_12500, F1728_13695, F1728_17045, F1728_17060, F1728_26960.
5) Enoylglutaryl-[acp] methyl ester <=> Glutaryl-[acp] methyl ester. Enoylglutaryl-[acp] methyl ester + NADPH + H+ <=> Glutaryl-[acp] methyl ester + NADP+ (R10118, EC 1.3.1.10). Catalysed by enoyl-[acyl-carrier protein] reductase I: F1728_01955, F1728_21415.
6) Glutaryl-[acp] methyl ester <=> 3-Ketopimeloyl-[acp] methyl ester. Glutaryl-[acp] methyl ester + Malonyl-[acyl-carrier protein] <=> 3-Ketopimeloyl-[acp] methyl ester + CO2 + Acyl-carrier protein (R10119, EC 2.3.1.179). Catalysed by 3-oxoacyl-[acyl-carrier-protein] synthase II: F1728_02010, F1728_08570, fabF, F1728_26940, F1728_30180.
7) 3-Ketopimeloyl-[acp] methyl ester <=> 3-Hydroxypimeloyl-[acp] methyl ester. 3-Ketopimeloyl-[acp] methyl ester + NADPH + H+ <=> 3-Hydroxypimeloyl-[acp] methyl ester + NADP+ (R10120, EC 1.1.1.100). Catalysed by 3-oxoacyl-[acyl-carrier protein] reductase: F1728_06715, F1728_08060, fabG.
8) 3-Hydroxypimeloyl-[acp] methyl ester <=> Enoylpimeloyl-[acp] methyl ester. 3-Hydroxypimeloyl-[acp] methyl ester <=> Enoylpimeloyl-[acp] methyl ester + H2O (R10121, EC 4.2.1.59). Catalysed by 3-hydroxyacyl-[acyl-carrier-protein] dehydratase: F1728_12500, F1728_13695, F1728_17045, F1728_17060, F1728_26960.
9) Enoylpimeloyl-[acp] methyl ester <=> Pimeloyl-[acyl-carrier protein] methyl ester. Enoylpimeloyl-[acp] methyl ester + NADPH + H+ <=> Pimeloyl-[acyl-carrier protein] methyl ester + NADP+ (R10122, EC 1.3.1.10). Catalysed by enoyl-[acyl-carrier protein] reductase I: F1728_01955, F1728_21415.
10) Pimeloyl-[acyl-carrier protein] methyl ester <=> Pimeloyl-[acyl-carrier protein]. Reaction R09725. No gene is listed for this step.

Reaction sequence 46 (genes listed for only part of it)
1) L-Glutamyl-tRNA(Glu) <=> (S)-4-Amino-5-oxopentanoate. Reaction R04109 (F1728_03850), as in step 2 of reaction sequence 43.
2) (S)-4-Amino-5-oxopentanoate <=> 5-Aminolevulinate. Reaction R02272 (hemL, F1728_22405, F1728_23490), as in step 3 of reaction sequence 43.
3) 5-Aminolevulinate <=> Porphobilinogen. Reaction R00036 (hemB), as in step 4 of reaction sequence 43.
4) Porphobilinogen <=> Hydroxymethylbilane. Reaction R00084 (hemC), as in step 5 of reaction sequence 43.
5) Hydroxymethylbilane <=> Uroporphyrinogen III. Reaction R03165 (F1728_02620, cobA), as in step 6 of reaction sequence 43.
6) Uroporphyrinogen III <=> Coproporphyrinogen III. Reaction R03197 (hemE), as in step 7 of reaction sequence 43.
7) Coproporphyrinogen III <=> Coproporphyrin III. Reaction R04178. No gene is listed for this step.
8) Coproporphyrin III <=> Fe-coproporphyrin III. Fe-coproporphyrin III + 2 H+ <=> Coproporphyrin III + Fe2+ (R11329, EC 4.99.1.9). Catalysed by protoporphyrin/coproporphyrin ferrochelatase: F1728_07890.
9) Fe-coproporphyrin III <=> Heme. Fe-coproporphyrin III + 2 Hydrogen peroxide <=> Heme + 2 CO2 + 4 H2O (R11522, EC 1.3.98.5). Catalysed by hydrogen peroxide-dependent heme synthase: F1728_00475.

Reaction sequence 47 (genes listed for only part of it)
1) L-Glutamyl-tRNA(Glu) <=> (S)-4-Amino-5-oxopentanoate. Reaction R04109 (F1728_03850), as in step 2 of reaction sequence 43.
2) (S)-4-Amino-5-oxopentanoate <=> 5-Aminolevulinate. Reaction R02272 (hemL, F1728_22405, F1728_23490), as in step 3 of reaction sequence 43.
3) 5-Aminolevulinate <=> Porphobilinogen. Reaction R00036 (hemB), as in step 4 of reaction sequence 43.
4) Porphobilinogen <=> Hydroxymethylbilane. Reaction R00084 (hemC), as in step 5 of reaction sequence 43.
5) Hydroxymethylbilane <=> Uroporphyrinogen III. Reaction R03165 (F1728_02620, cobA), as in step 6 of reaction sequence 43.
6) Uroporphyrinogen III <=> Precorrin 2. 2 S-Adenosyl-L-methionine + Uroporphyrinogen III <=> 2 S-Adenosyl-L-homocysteine + Precorrin 2 (R03194, EC 2.1.1.107). Catalysed by uroporphyrinogen III methyltransferase / synthase: cobA.
7) Precorrin 2 <=> Sirohydrochlorin. Reaction R03947. No gene is listed for this step.
8) Sirohydrochlorin <=> Siroheme. Siroheme + 2 H+ <=> Fe2+ + Sirohydrochlorin (R02864, EC 4.99.1.4). Catalysed by sirohydrochlorin ferrochelatase: F1728_11755.

Reaction sequence 48 (genes listed for only part of it)
1) Glycine <=> L-Serine. Reaction R00945 (F1728_03140), as in step 1 of reaction sequence 21.
2) L-Serine <=> Hydroxypyruvate. L-Serine + Glyoxylate <=> Hydroxypyruvate + Glycine (R00588, EC 2.6.1.45). Catalysed by alanine-glyoxylate transaminase / serine-glyoxylate transaminase / serine-pyruvate transaminase: F1728_20835.
3) Hydroxypyruvate <=> D-Glycerate. Reaction R01388. No gene is listed for this step.
4) D-Glycerate <=> 2-Phospho-D-glycerate. D-Glycerate + ATP <=> 2-Phospho-D-glycerate + ADP (R08572, EC 2.7.1.165). Catalysed by glycerate 2-kinase: F1728_09560.
5) 2-Phospho-D-glycerate <=> Phosphoenolpyruvate. Reaction R00658 (F1728_14755, F1728_29145), as in step 9 of reaction sequence 6.
6) Phosphoenolpyruvate <=> Oxaloacetate. Reaction R00345 (F1728_04970), as in step 3 of reaction sequence 38.
7) Oxaloacetate <=> (S)-Malate. Reaction R00342 (F1728_28295), as in step 10 of reaction sequence 5.
8) (S)-Malate <=> L-Malyl-CoA. Reaction R01256. No gene is listed for this step.
9) L-Malyl-CoA <=> Glyoxylate. Reaction R00473. No gene is listed for this step.
10) Glyoxylate <=> Glycine. Reaction R00588 (F1728_20835), as in step 2 of reaction sequence 48.

Reaction sequence 49
1) L-Glutamine <=> Carbamoyl phosphate. 2 ATP + L-Glutamine + HCO3- + H2O <=> 2 ADP + Orthophosphate + L-Glutamate + Carbamoyl phosphate (R00575, EC 6.3.5.5). Catalysed by carbamoyl-phosphate synthase large subunit: carB (F1728_14600); carbamoyl-phosphate synthase small subunit: carA (F1728_08070).
2) Carbamoyl phosphate <=> N-Carbamoyl-L-aspartate. Carbamoyl phosphate + L-Aspartate <=> Orthophosphate + N-Carbamoyl-L-aspartate (R01397, EC 2.1.3.2). Catalysed by aspartate carbamoyltransferase catalytic subunit: F1728_02100.
3) N-Carbamoyl-L-aspartate <=> (S)-Dihydroorotate. (S)-Dihydroorotate + H2O <=> N-Carbamoyl-L-aspartate (R01993, EC 3.5.2.3). Catalysed by dihydroorotase: F1728_01930, F1728_02105.
4) (S)-Dihydroorotate <=> Orotate. (S)-Dihydroorotate + NAD+ <=> Orotate + H+ + NADH (R01869, EC 1.3.1.14). Catalysed by dihydroorotate dehydrogenase electron transfer subunit: F1728_28335; dihydroorotate dehydrogenase (NAD+) catalytic subunit: F1728_08355, F1728_26040.
5) Orotate + 5-Phospho-alpha-D-ribose 1-diphosphate <=> Orotidine 5'-phosphate. Orotidine 5'-phosphate + Diphosphate <=> Orotate + 5-Phospho-alpha-D-ribose 1-diphosphate (R01870, EC 2.4.2.10). Catalysed by orotate phosphoribosyltransferase: pyrE (F1728_12510).
6) Orotidine 5'-phosphate <=> UMP. Orotidine 5'-phosphate <=> UMP + CO2 (R00965, EC 4.1.1.23). Catalysed by orotidine-5'-phosphate decarboxylase: pyrF (F1728_11405).

Reaction sequence 50 (genes listed for only part of it)
1) L-Aspartate <=> 4-Phospho-L-aspartate. Reaction R00480 (F1728_02250, F1728_05975), as in step 1 of reaction sequence 7.
2) 4-Phospho-L-aspartate <=> L-Aspartate 4-semialdehyde. Reaction R02291 (F1728_03085), as in step 2 of reaction sequence 7.
3) L-Aspartate 4-semialdehyde <=> L-Homoserine. L-Homoserine + NAD+ <=> L-Aspartate 4-semialdehyde + NADH + H+ (R01773, EC 1.1.1.3). Catalysed by homoserine dehydrogenase: F1728_12160. Alternatively: L-Homoserine + NADP+ <=> L-Aspartate 4-semialdehyde + NADPH + H+ (R01775, EC 1.1.1.3). Catalysed by homoserine dehydrogenase: F1728_12160.
4) L-Homoserine <=> O-Succinyl-L-homoserine. Succinyl-CoA + L-Homoserine <=> CoA + O-Succinyl-L-homoserine (R01777, EC 2.3.1.46). Catalysed by homoserine O-acetyltransferase/O-succinyltransferase: F1728_21855.
5) O-Succinyl-L-homoserine <=> L-Cystathionine. Reaction R03260. No gene is listed for this step.
6) From the product of step 3: L-Homoserine <=> O-Phospho-L-homoserine. Reaction R01771. No gene is listed for this step.
7) O-Phospho-L-homoserine <=> L-Cystathionine. Reaction R13363. No gene is listed for this step.
8) L-Cystathionine <=> L-Homocysteine. Reaction R01286. No gene is listed for this step.
9) L-Homocysteine <=> L-Methionine. 5-Methyltetrahydrofolate + L-Homocysteine <=> Tetrahydrofolate + L-Methionine (R00946, EC 2.1.1.13). Catalysed by 5-methyltetrahydrofolate--homocysteine methyltransferase: metH (F1728_30225).

Reaction sequence 51 (genes listed for only part of it)
1) D-Fructose 6-phosphate <=> D-Glucosamine 6-phosphate. L-Glutamine + D-Fructose 6-phosphate <=> L-Glutamate + D-Glucosamine 6-phosphate (R00768, EC 2.6.1.16). Catalysed by glutamine---fructose-6-phosphate transaminase (isomerizing): glmS (F1728_22325).
2) D-Glucosamine 6-phosphate <=> alpha-D-Glucosamine 1-phosphate. Reaction R02060. No gene is listed for this step.
3) alpha-D-Glucosamine 1-phosphate <=> N-Acetyl-alpha-D-glucosamine 1-phosphate. Acetyl-CoA + alpha-D-Glucosamine 1-phosphate <=> CoA + N-Acetyl-alpha-D-glucosamine 1-phosphate (R05332, EC 2.3.1.157). Catalysed by bifunctional UDP-N-acetylglucosamine pyrophosphorylase / glucosamine-1-phosphate N-acetyltransferase: F1728_23320.
4) N-Acetyl-alpha-D-glucosamine 1-phosphate <=> UDP-N-acetyl-alpha-D-glucosamine. UTP + N-Acetyl-alpha-D-glucosamine 1-phosphate <=> Diphosphate + UDP-N-acetyl-alpha-D-glucosamine (R00416, EC 2.7.7.23). Catalysed by UDP-N-acetylglucosamine/UDP-N-acetylgalactosamine diphosphorylase: F1728_28585; bifunctional UDP-N-acetylglucosamine pyrophosphorylase / glucosamine-1-phosphate N-acetyltransferase: F1728_23320.
5) UDP-N-acetyl-alpha-D-glucosamine <=> UDP-N-acetyl-3-(1-carboxyvinyl)-D-glucosamine. Phosphoenolpyruvate + UDP-N-acetyl-alpha-D-glucosamine <=> UDP-N-acetyl-3-(1-carboxyvinyl)-D-glucosamine + Orthophosphate (R00660, EC 2.5.1.7). Catalysed by UDP-N-acetylglucosamine 1-carboxyvinyltransferase: murA (F1728_28610).
6) UDP-N-acetyl-3-(1-carboxyvinyl)-D-glucosamine <=> UDP-N-acetylmuramate. UDP-N-acetylmuramate + NAD+ <=> UDP-N-acetyl-3-(1-carboxyvinyl)-D-glucosamine + NADH + H+ (R03191, EC 1.3.1.98). Catalysed by UDP-N-acetylmuramate dehydrogenase: murB (F1728_22470). Alternatively: UDP-N-acetylmuramate + NADP+ <=> UDP-N-acetyl-3-(1-carboxyvinyl)-D-glucosamine + NADPH + H+ (R03192, EC 1.3.1.98). Catalysed by UDP-N-acetylmuramate dehydrogenase: murB.

Reaction sequence 52 (genes listed for only part of it)
1) L-Aspartate <=> Iminoaspartate. Reaction R00481 or R07410 or R07407. No gene is listed for this step.

Name of this pathway: Metabolic pathways - Gimesia benthica
KEGG pathway gim01100
